One subsystem of AGORA2 Escherichia coli KTE166, a genome-scale metabolic model of Escherichia coli KTE166, version 2.01: 1163 reactions (part 1 of 5).

1. 1,5-Diaminopentane diffusion extracellular to periplasm
   1,5-Diaminopentane [extracellular space] <=> 1,5-Diaminopentane [periplasm]

2. Lysine/Cadaverine antiporter, periplasmatic
   1,5-Diaminopentane [cytosol] + H+ [periplasm] + L-lysine [periplasm] <=> 1,5-Diaminopentane [periplasm] + H+ [cytosol] + L-lysine [cytosol]

3. L-lysine reversible transport via proton symport, periplasmatic
   H+ [periplasm] + L-lysine [periplasm] <=> H+ [cytosol] + L-lysine [cytosol]

4. L-lysine transport out via proton antiport (cytoplasm to extracellular), periplasmatic
   H+ [periplasm] + L-lysine [cytosol] => H+ [cytosol] + L-lysine [periplasm]

5. L-lysine diffusion extracellular to periplasm
   L-lysine [extracellular space] <=> L-lysine [periplasm]

6. 1,5-Diaminopentane (cadaverine) export, periplasmatic
   1,5-Diaminopentane [cytosol] => 1,5-Diaminopentane [periplasm]

7. 1-hydroxy S-ibuprofen-glucuronide diffusion extracellular to periplasm
   1-hydroxy S-ibuprofen-glucuronide [extracellular space] <=> 1-hydroxy S-ibuprofen-glucuronide [periplasm]

8. Glucuronate transport in via proton symport (in),1-hydroxy S-ibuprofen-glucuronide, periplasmatic
   1-hydroxy S-ibuprofen-glucuronide [periplasm] + H+ [periplasm] => 1-hydroxy S-ibuprofen-glucuronide [cytosol] + H+ [cytosol]

9. beta-glucuronidase reaction product export,1-hydroxy S-ibuprofen, periplasmatic
   1-hydroxy S-ibuprofen [cytosol] => 1-hydroxy S-ibuprofen [periplasm]

10. 1-hydroxy S-ibuprofen diffusion extracellular to periplasm
   1-hydroxy S-ibuprofen [extracellular space] <=> 1-hydroxy S-ibuprofen [periplasm]

11. 1-OH-midazolam-glucuronide diffusion extracellular to periplasm
   1-OH-midazolam-glucuronide [extracellular space] <=> 1-OH-midazolam-glucuronide [periplasm]

12. Glucuronate transport in via proton symport 1-OH-midazolam-glucuronide, periplasmatic
   1-OH-midazolam-glucuronide [periplasm] + H+ [periplasm] => 1-OH-midazolam-glucuronide [cytosol] + H+ [cytosol]

13. beta-glucuronidase reaction product export 1-OH-midazolam, periplasmatic
   1-OH-midazolam [cytosol] => 1-OH-midazolam [periplasm]

14. 1-OH-midazolam diffusion extracellular to periplasm
   1-OH-midazolam [extracellular space] <=> 1-OH-midazolam [periplasm]

15. 2-Dehydro-3-deoxy-D-gluconate diffusion extracellular to periplasm
   2-Dehydro-3-deoxy-D-gluconate [extracellular space] <=> 2-Dehydro-3-deoxy-D-gluconate [periplasm]

16. 2-dehydro-3-deoxy-D-gluconate transport via proton symport, reversible, periplasmatic
   2-Dehydro-3-deoxy-D-gluconate [periplasm] + H+ [periplasm] <=> 2-Dehydro-3-deoxy-D-gluconate [cytosol] + H+ [cytosol]

17. 2-Demethylmenaquinone 8 diffusion extracellular to periplasm
   2-Demethylmenaquinone 8 [extracellular space] <=> 2-Demethylmenaquinone 8 [periplasm]

18. 2-Demethylmenaquinone 8 uptake via ABC transporter, periplasmatic
   2-Demethylmenaquinone 8 [periplasm] + ATP [cytosol] + H2O [cytosol] => 2-Demethylmenaquinone 8 [cytosol] + ADP [cytosol] + H+ [cytosol] + phosphate [cytosol]

19. 2-hydroxy-atorvastatin-acyl-glucuronide diffusion extracellular to periplasm
   2-hydroxy-atorvastatin-acyl-glucuronide [extracellular space] <=> 2-hydroxy-atorvastatin-acyl-glucuronide [periplasm]

20. Glucuronate transport in via proton symport 2-hydroxy-atorvastatin-acyl-glucuronide, periplasmatic
   2-hydroxy-atorvastatin-acyl-glucuronide [periplasm] + H+ [periplasm] => 2-hydroxy-atorvastatin-acyl-glucuronide [cytosol] + H+ [cytosol]

21. beta-glucuronidase reaction product export 2-hydroxy-atorvastatin-acid / ortho-hydroxy-atorvastatin acid, periplasmatic
   2-hydroxy-atorvastatin-acid / ortho-hydroxy-atorvastatin acid [cytosol] => 2-hydroxy-atorvastatin-acid / ortho-hydroxy-atorvastatin acid [periplasm]

22. 2-hydroxy-atorvastatin-acid / ortho-hydroxy-atorvastatin acid diffusion extracellular to periplasm
   2-hydroxy-atorvastatin-acid / ortho-hydroxy-atorvastatin acid [extracellular space] <=> 2-hydroxy-atorvastatin-acid / ortho-hydroxy-atorvastatin acid [periplasm]

23. 2-hydroxy-atorvastatin-lactone-glucuronide diffusion extracellular to periplasm
   2-hydroxy-atorvastatin-lactone-glucuronide [extracellular space] <=> 2-hydroxy-atorvastatin-lactone-glucuronide [periplasm]

24. Glucuronate transport in via proton symport 2-hydroxy-atorvastatin-lactone-glucuronide, periplasmatic
   2-hydroxy-atorvastatin-lactone-glucuronide [periplasm] + H+ [periplasm] => 2-hydroxy-atorvastatin-lactone-glucuronide [cytosol] + H+ [cytosol]

25. beta-glucuronidase reaction product export 2-hydroxy-atorvastatin-lactone / ortho-hydroxy-atorvastatin lactone, periplasmatic
   2-hydroxy-atorvastatin-lactone / ortho-hydroxy-atorvastatin lactone [cytosol] => 2-hydroxy-atorvastatin-lactone / ortho-hydroxy-atorvastatin lactone [periplasm]

26. 2-hydroxy-atorvastatin-lactone / ortho-hydroxy-atorvastatin lactone diffusion extracellular to periplasm
   2-hydroxy-atorvastatin-lactone / ortho-hydroxy-atorvastatin lactone [extracellular space] <=> 2-hydroxy-atorvastatin-lactone / ortho-hydroxy-atorvastatin lactone [periplasm]

27. 2-hydroxy S-ibuprofen-glucuronide diffusion extracellular to periplasm
   2-hydroxy S-ibuprofen-glucuronide [extracellular space] <=> 2-hydroxy S-ibuprofen-glucuronide [periplasm]

28. Glucuronate transport in via proton symport (in),2-hydroxy S-ibuprofen-glucuronide, periplasmatic
   2-hydroxy S-ibuprofen-glucuronide [periplasm] + H+ [periplasm] => 2-hydroxy S-ibuprofen-glucuronide [cytosol] + H+ [cytosol]

29. beta-glucuronidase reaction product export,2-hydroxy-S-ibuprofen, periplasmatic
   2-hydroxy-S-ibuprofen [cytosol] => 2-hydroxy-S-ibuprofen [periplasm]

30. 2-hydroxy-S-ibuprofen diffusion extracellular to periplasm
   2-hydroxy-S-ibuprofen [extracellular space] <=> 2-hydroxy-S-ibuprofen [periplasm]

31. 2-Hydroxyphenylacetate diffusion extracellular to periplasm
   2-Hydroxyphenylacetate [extracellular space] <=> 2-Hydroxyphenylacetate [periplasm]

32. 2-Hydroxyphenylacetate transport in via proton symport reversible, periplasmatic
   2-Hydroxyphenylacetate [periplasm] + H+ [periplasm] <=> 2-Hydroxyphenylacetate [cytosol] + H+ [cytosol]

33. 2-Oxobutanoate diffusion extracellular to periplasm
   2-Oxobutanoate [extracellular space] <=> 2-Oxobutanoate [periplasm]

34. 2-Oxobutanoate transport via proton symport, reversible, periplasmatic
   2-Oxobutanoate [periplasm] + H+ [periplasm] <=> 2-Oxobutanoate [cytosol] + H+ [cytosol]

35. 2-Hydroxy Carbamazepine Glucuronide diffusion extracellular to periplasm
   2-Hydroxy Carbamazepine Glucuronide [extracellular space] <=> 2-Hydroxy Carbamazepine Glucuronide [periplasm]

36. Glucuronate transport in via proton symport 2-Hydroxy Carbamazepine Glucuronide, periplasmatic
   2-Hydroxy Carbamazepine Glucuronide [periplasm] + H+ [periplasm] => 2-Hydroxy Carbamazepine Glucuronide [cytosol] + H+ [cytosol]

37. beta-glucuronidase reaction product export 2-Hydroxycarbamazepine, periplasmatic
   2-Hydroxycarbamazepine [cytosol] => 2-Hydroxycarbamazepine [periplasm]

38. 2-Hydroxycarbamazepine diffusion extracellular to periplasm
   2-Hydroxycarbamazepine [extracellular space] <=> 2-Hydroxycarbamazepine [periplasm]

39. 2-Hydroxymetronidazole Glucuronide diffusion extracellular to periplasm
   2-Hydroxymetronidazole Glucuronide [extracellular space] <=> 2-Hydroxymetronidazole Glucuronide [periplasm]

40. Glucuronate transport in via proton symport 2-Hydroxymetronidazole Glucuronide, periplasmatic
   2-Hydroxymetronidazole Glucuronide [periplasm] + H+ [periplasm] => 2-Hydroxymetronidazole Glucuronide [cytosol] + H+ [cytosol]

41. beta-glucuronidase reaction product export 2-Hydroxymetronidazole, periplasmatic
   2-Hydroxymetronidazole [cytosol] => 2-Hydroxymetronidazole [periplasm]

42. 2-Hydroxymetronidazole diffusion extracellular to periplasm
   2-Hydroxymetronidazole [extracellular space] <=> 2-Hydroxymetronidazole [periplasm]

43. (3,4-dihydroxyphenyl)acetate diffusion extracellular to periplasm
   (3,4-dihydroxyphenyl)acetate [extracellular space] <=> (3,4-dihydroxyphenyl)acetate [periplasm]

44. (3,4-dihydroxyphenyl)acetate transport in via proton symport reversible, periplasmatic
   (3,4-dihydroxyphenyl)acetate [periplasm] + H+ [periplasm] <=> (3,4-dihydroxyphenyl)acetate [cytosol] + H+ [cytosol]

45. L-dopa diffusion extracellular to periplasm
   L-dopa [extracellular space] <=> L-dopa [periplasm]

46. L-Dopa/Dopamine antiport, periplasmatic
   L-dopa [periplasm] + Dopamine [cytosol] <=> L-dopa [cytosol] + Dopamine [periplasm]

47. Dopamine diffusion extracellular to periplasm
   Dopamine [extracellular space] <=> Dopamine [periplasm]

48. 3-hydroxy S-ibuprofen-glucuronide diffusion extracellular to periplasm
   3-hydroxy S-ibuprofen-glucuronide [extracellular space] <=> 3-hydroxy S-ibuprofen-glucuronide [periplasm]

49. Glucuronate transport in via proton symport (in),3-hydroxy S-ibuprofen-glucuronide, periplasmatic
   3-hydroxy S-ibuprofen-glucuronide [periplasm] + H+ [periplasm] => 3-hydroxy S-ibuprofen-glucuronide [cytosol] + H+ [cytosol]

50. beta-glucuronidase reaction product export,3-hydroxy S-ibuprofen, periplasmatic
   3-hydroxy S-ibuprofen [cytosol] => 3-hydroxy S-ibuprofen [periplasm]

51. 3-hydroxy S-ibuprofen diffusion extracellular to periplasm
   3-hydroxy S-ibuprofen [extracellular space] <=> 3-hydroxy S-ibuprofen [periplasm]

52. 3-Hydroxyphenylacetate diffusion extracellular to periplasm
   3-Hydroxyphenylacetate [extracellular space] <=> 3-Hydroxyphenylacetate [periplasm]

53. 3-Hydroxyphenylacetate transport in via proton symport reversible, periplasmatic
   3-Hydroxyphenylacetate [periplasm] + H+ [periplasm] <=> 3-Hydroxyphenylacetate [cytosol] + H+ [cytosol]

54. beta-glucuronidase reaction product export 3-methoxy-acetaminophen, periplasmatic
   3-methoxy-acetaminophen [cytosol] => 3-methoxy-acetaminophen [periplasm]

55. 3-methoxy-acetaminophen diffusion extracellular to periplasm
   3-methoxy-acetaminophen [extracellular space] <=> 3-methoxy-acetaminophen [periplasm]

56. 3-Hydroxy Carbamazepine Glucuronide diffusion extracellular to periplasm
   3-Hydroxy Carbamazepine Glucuronide [extracellular space] <=> 3-Hydroxy Carbamazepine Glucuronide [periplasm]

57. Glucuronate transport in via proton symport 3-Hydroxy Carbamazepine Glucuronide, periplasmatic
   3-Hydroxy Carbamazepine Glucuronide [periplasm] + H+ [periplasm] => 3-Hydroxy Carbamazepine Glucuronide [cytosol] + H+ [cytosol]

58. beta-glucuronidase reaction product export 3-Hydroxycarbamazepine, periplasmatic
   3-Hydroxycarbamazepine [cytosol] => 3-Hydroxycarbamazepine [periplasm]

59. 3-Hydroxycarbamazepine diffusion extracellular to periplasm
   3-Hydroxycarbamazepine [extracellular space] <=> 3-Hydroxycarbamazepine [periplasm]

60. 3-Hydroxydesloratadine Glucuronide diffusion extracellular to periplasm
   3-Hydroxydesloratadine Glucuronide [extracellular space] <=> 3-Hydroxydesloratadine Glucuronide [periplasm]

61. Glucuronate transport in via proton symport 3-Hydroxydesloratadine Glucuronide, periplasmatic
   3-Hydroxydesloratadine Glucuronide [periplasm] + H+ [periplasm] => 3-Hydroxydesloratadine Glucuronide [cytosol] + H+ [cytosol]

62. beta-glucuronidase reaction product export 3-Hydroxydesloratadine, periplasmatic
   3-Hydroxydesloratadine [cytosol] => 3-Hydroxydesloratadine [periplasm]

63. 3-Hydroxydesloratadine diffusion extracellular to periplasm
   3-Hydroxydesloratadine [extracellular space] <=> 3-Hydroxydesloratadine [periplasm]

64. 3-Hydroxy N-Desethylamiodarone Glucuronide (3-Hydroxy_MDEA_Glc) (M15) diffusion extracellular to periplasm
   3-Hydroxy N-Desethylamiodarone Glucuronide (3-Hydroxy_MDEA_Glc) (M15) [extracellular space] <=> 3-Hydroxy N-Desethylamiodarone Glucuronide (3-Hydroxy_MDEA_Glc) (M15) [periplasm]

65. Glucuronate transport in via proton symport 3-Hydroxy N-Desethylamiodarone Glucuronide (3-Hydroxy_MDEA_Glc) (M15), periplasmatic
   3-Hydroxy N-Desethylamiodarone Glucuronide (3-Hydroxy_MDEA_Glc) (M15) [periplasm] + H+ [periplasm] => 3-Hydroxy N-Desethylamiodarone Glucuronide (3-Hydroxy_MDEA_Glc) (M15) [cytosol] + H+ [cytosol]

66. beta-glucuronidase reaction product export 3-Hydroxy N-Desethylamiodarone (3-Hydroxy_MDEA) (M8), periplasmatic
   3-Hydroxy N-Desethylamiodarone (3-Hydroxy_MDEA) (M8) [cytosol] => 3-Hydroxy N-Desethylamiodarone (3-Hydroxy_MDEA) (M8) [periplasm]

67. 3-Hydroxy N-Desethylamiodarone (3-Hydroxy_MDEA) (M8) diffusion extracellular to periplasm
   3-Hydroxy N-Desethylamiodarone (3-Hydroxy_MDEA) (M8) [extracellular space] <=> 3-Hydroxy N-Desethylamiodarone (3-Hydroxy_MDEA) (M8) [periplasm]

68. 3-Hydroxymorphinan O-Glucuronide diffusion extracellular to periplasm
   3-Hydroxymorphinan O-Glucuronide [extracellular space] <=> 3-Hydroxymorphinan O-Glucuronide [periplasm]

69. Glucuronate transport in via proton symport 3-Hydroxymorphinan O-Glucuronide, periplasmatic
   3-Hydroxymorphinan O-Glucuronide [periplasm] + H+ [periplasm] => 3-Hydroxymorphinan O-Glucuronide [cytosol] + H+ [cytosol]

70. beta-glucuronidase reaction product export 3-Hydroxymorphinan, periplasmatic
   3-Hydroxymorphinan [cytosol] => 3-Hydroxymorphinan [periplasm]

71. 3-Hydroxymorphinan diffusion extracellular to periplasm
   3-Hydroxymorphinan [extracellular space] <=> 3-Hydroxymorphinan [periplasm]

72. 4-Aminobutanoate diffusion extracellular to periplasm
   4-Aminobutanoate [extracellular space] <=> 4-Aminobutanoate [periplasm]

73. 4-aminobutyrate reversible transport in via proton symport, irreversible, periplasmatic
   4-Aminobutanoate [periplasm] + H+ [periplasm] => 4-Aminobutanoate [cytosol] + H+ [cytosol]

74. 4-aminobutyrate/glutamate antiport, periplasmatic
   4-Aminobutanoate [cytosol] + L-glutamate [periplasm] <=> 4-Aminobutanoate [periplasm] + L-glutamate [cytosol]

75. 4-Aminobenzoate diffusion extracellular to periplasm
   4-Aminobenzoate [extracellular space] <=> 4-Aminobenzoate [periplasm]

76. 4-aminobenzoic acid transport via proton symport, periplasmatic
   4-Aminobenzoate [periplasm] + H+ [periplasm] => 4-Aminobenzoate [cytosol] + H+ [cytosol]

77. 4-Dehydroxytempol 1-O-Glucuronide diffusion extracellular to periplasm
   4-Dehydroxytempol 1-O-Glucuronide [extracellular space] <=> 4-Dehydroxytempol 1-O-Glucuronide [periplasm]

78. Glucuronate transport in via proton symport 4-Dehydroxytempol 1-O-Glucuronide, periplasmatic
   4-Dehydroxytempol 1-O-Glucuronide [periplasm] + H+ [periplasm] => 4-Dehydroxytempol 1-O-Glucuronide [cytosol] + H+ [cytosol]

79. beta-glucuronidase reaction product export 4-Dehydroxytempol, periplasmatic
   4-Dehydroxytempol [cytosol] => 4-Dehydroxytempol [periplasm]

80. 4-Dehydroxytempol diffusion extracellular to periplasm
   4-Dehydroxytempol [extracellular space] <=> 4-Dehydroxytempol [periplasm]

81. 4-OH-midazolam-glucuronide diffusion extracellular to periplasm
   4-OH-midazolam-glucuronide [extracellular space] <=> 4-OH-midazolam-glucuronide [periplasm]

82. Glucuronate transport in via proton symport 4-OH-midazolam-glucuronide, periplasmatic
   4-OH-midazolam-glucuronide [periplasm] + H+ [periplasm] => 4-OH-midazolam-glucuronide [cytosol] + H+ [cytosol]

83. (4-hydroxyphenyl)acetaldehyde diffusion extracellular to periplasm
   (4-hydroxyphenyl)acetaldehyde [extracellular space] <=> (4-hydroxyphenyl)acetaldehyde [periplasm]

84. (4-hydroxyphenyl)acetaldehyde transport in via proton symport reversible, periplasmatic
   (4-hydroxyphenyl)acetaldehyde [periplasm] + H+ [periplasm] <=> (4-hydroxyphenyl)acetaldehyde [cytosol] + H+ [cytosol]

85. beta-glucuronidase reaction product export 4-OH-midazolam, periplasmatic
   4-OH-midazolam [cytosol] => 4-OH-midazolam [periplasm]

86. 4-OH-midazolam diffusion extracellular to periplasm
   4-OH-midazolam [extracellular space] <=> 4-OH-midazolam [periplasm]

87. 4-Hydroxydiclofenac Glucuronide diffusion extracellular to periplasm
   4-Hydroxydiclofenac Glucuronide [extracellular space] <=> 4-Hydroxydiclofenac Glucuronide [periplasm]

88. Glucuronate transport in via proton symport 4-Hydroxydiclofenac Glucuronide, periplasmatic
   4-Hydroxydiclofenac Glucuronide [periplasm] + H+ [periplasm] => 4-Hydroxydiclofenac Glucuronide [cytosol] + H+ [cytosol]

89. beta-glucuronidase reaction product export 4-Hydroxydiclofenac, periplasmatic
   4-Hydroxydiclofenac [cytosol] => 4-Hydroxydiclofenac [periplasm]

90. 4-Hydroxydiclofenac diffusion extracellular to periplasm
   4-Hydroxydiclofenac [extracellular space] <=> 4-Hydroxydiclofenac [periplasm]

91. 4-Hydroxybenzyl Ketoprofen Glucuronide diffusion extracellular to periplasm
   4-Hydroxybenzyl Ketoprofen Glucuronide [extracellular space] <=> 4-Hydroxybenzyl Ketoprofen Glucuronide [periplasm]

92. Glucuronate transport in via proton symport 4-Hydroxybenzyl Ketoprofen Glucuronide, periplasmatic
   4-Hydroxybenzyl Ketoprofen Glucuronide [periplasm] + H+ [periplasm] => 4-Hydroxybenzyl Ketoprofen Glucuronide [cytosol] + H+ [cytosol]

93. beta-glucuronidase reaction product export 4-Hydroxybenzyl Ketoprofen, periplasmatic
   4-Hydroxybenzyl Ketoprofen [cytosol] => 4-Hydroxybenzyl Ketoprofen [periplasm]

94. 4-Hydroxybenzyl Ketoprofen diffusion extracellular to periplasm
   4-Hydroxybenzyl Ketoprofen [extracellular space] <=> 4-Hydroxybenzyl Ketoprofen [periplasm]

95. 4-Hydroxy Levamisole Glucuronide diffusion extracellular to periplasm
   4-Hydroxy Levamisole Glucuronide [extracellular space] <=> 4-Hydroxy Levamisole Glucuronide [periplasm]

96. Glucuronate transport in via proton symport 4-Hydroxy Levamisole Glucuronide, periplasmatic
   4-Hydroxy Levamisole Glucuronide [periplasm] + H+ [periplasm] => 4-Hydroxy Levamisole Glucuronide [cytosol] + H+ [cytosol]

97. beta-glucuronidase reaction product export 4-Hydroxy Levamisole (M1), periplasmatic
   4-Hydroxy Levamisole (M1) [cytosol] => 4-Hydroxy Levamisole (M1) [periplasm]

98. 4-Hydroxy Levamisole (M1) diffusion extracellular to periplasm
   4-Hydroxy Levamisole (M1) [extracellular space] <=> 4-Hydroxy Levamisole (M1) [periplasm]

99. 4-Hydroxymethamphetamine Glucuronide diffusion extracellular to periplasm
   4-Hydroxymethamphetamine Glucuronide [extracellular space] <=> 4-Hydroxymethamphetamine Glucuronide [periplasm]

100. Glucuronate transport in via proton symport 4-Hydroxymethamphetamine Glucuronide, periplasmatic
   4-Hydroxymethamphetamine Glucuronide [periplasm] + H+ [periplasm] => 4-Hydroxymethamphetamine Glucuronide [cytosol] + H+ [cytosol]

101. beta-glucuronidase reaction product export 4-Hydroxymethamphetamine, periplasmatic
   4-Hydroxymethamphetamine [cytosol] => 4-Hydroxymethamphetamine [periplasm]

102. 4-Hydroxymethamphetamine diffusion extracellular to periplasm
   4-Hydroxymethamphetamine [extracellular space] <=> 4-Hydroxymethamphetamine [periplasm]

103. 4-Hydroxypropranolol Glucuronide diffusion extracellular to periplasm
   4-Hydroxypropranolol Glucuronide [extracellular space] <=> 4-Hydroxypropranolol Glucuronide [periplasm]

104. Glucuronate transport in via proton symport 4-Hydroxypropranolol Glucuronide, periplasmatic
   4-Hydroxypropranolol Glucuronide [periplasm] + H+ [periplasm] => 4-Hydroxypropranolol Glucuronide [cytosol] + H+ [cytosol]

105. beta-glucuronidase reaction product export 4-Hydroxypropanolol, periplasmatic
   4-Hydroxypropanolol [cytosol] => 4-Hydroxypropanolol [periplasm]

106. 4-Hydroxypropanolol diffusion extracellular to periplasm
   4-Hydroxypropanolol [extracellular space] <=> 4-Hydroxypropanolol [periplasm]

107. 4-Hydroxy Triazolam Glucuronide diffusion extracellular to periplasm
   4-Hydroxy Triazolam Glucuronide [extracellular space] <=> 4-Hydroxy Triazolam Glucuronide [periplasm]

108. Glucuronate transport in via proton symport 4-Hydroxy Triazolam Glucuronide, periplasmatic
   4-Hydroxy Triazolam Glucuronide [periplasm] + H+ [periplasm] => 4-Hydroxy Triazolam Glucuronide [cytosol] + H+ [cytosol]

109. beta-glucuronidase reaction product export 4-Hydroxytriazolam, periplasmatic
   4-Hydroxytriazolam [cytosol] => 4-Hydroxytriazolam [periplasm]

110. 4-Hydroxytriazolam diffusion extracellular to periplasm
   4-Hydroxytriazolam [extracellular space] <=> 4-Hydroxytriazolam [periplasm]

111. 4-Hydroxyvoriconazole Glucuronide diffusion extracellular to periplasm
   4-Hydroxyvoriconazole Glucuronide [extracellular space] <=> 4-Hydroxyvoriconazole Glucuronide [periplasm]

112. Glucuronate transport in via proton symport 4-Hydroxyvoriconazole Glucuronide, periplasmatic
   4-Hydroxyvoriconazole Glucuronide [periplasm] + H+ [periplasm] => 4-Hydroxyvoriconazole Glucuronide [cytosol] + H+ [cytosol]

113. beta-glucuronidase reaction product export 4-Hydroxyvoriconazole, periplasmatic
   4-Hydroxyvoriconazole [cytosol] => 4-Hydroxyvoriconazole [periplasm]

114. 4-Hydroxyvoriconazole diffusion extracellular to periplasm
   4-Hydroxyvoriconazole [extracellular space] <=> 4-Hydroxyvoriconazole [periplasm]

115. 5-aminosalicylic acid (Mesalamine) diffusion extracellular to periplasm
   5-Aminosalicylic Acid (Mesalamine) [extracellular space] <=> 5-Aminosalicylic Acid (Mesalamine) [periplasm]

116. 5-aminosalicylic acid permease, periplasmatic
   5-Aminosalicylic Acid (Mesalamine) [periplasm] <=> 5-Aminosalicylic Acid (Mesalamine) [cytosol]

117. 5-Fluorouracil diffusion extracellular to periplasm
   5-Fluorouracil [extracellular space] <=> 5-Fluorouracil [periplasm]

118. 5-Fluorouracil transport via Faciliated Diffusion, periplasmatic
   5-Fluorouracil [periplasm] <=> 5-Fluorouracil [cytosol]

119. 5-Methyltetrahydrofolate diffusion extracellular to periplasm
   5-Methyltetrahydrofolate [extracellular space] <=> 5-Methyltetrahydrofolate [periplasm]

120. 5-hydroxy-fluvastatin-glucuronide diffusion extracellular to periplasm
   5-hydroxy-fluvastatin-glucuronide [extracellular space] <=> 5-hydroxy-fluvastatin-glucuronide [periplasm]

121. Glucuronate transport in via proton symport 5-hydroxy-fluvastatin-glucuronide, periplasmatic
   5-hydroxy-fluvastatin-glucuronide [periplasm] + H+ [periplasm] => 5-hydroxy-fluvastatin-glucuronide [cytosol] + H+ [cytosol]

122. beta-glucuronidase reaction product export 5-hydroxy-fluvastatin, periplasmatic
   5-hydroxy-fluvastatin [cytosol] => 5-hydroxy-fluvastatin [periplasm]

123. 5-hydroxy-fluvastatin diffusion extracellular to periplasm
   5-hydroxy-fluvastatin [extracellular space] <=> 5-hydroxy-fluvastatin [periplasm]

124. 5-Hydroxy-Sulfapyridine-O-Glucuronide diffusion extracellular to periplasm
   5-Hydroxy-Sulfapyridine-O-Glucuronide [extracellular space] <=> 5-Hydroxy-Sulfapyridine-O-Glucuronide [periplasm]

125. Glucuronate transport in via proton symport 5-Hydroxy-Sulfapyridine-O-Glucuronide, periplasmatic
   5-Hydroxy-Sulfapyridine-O-Glucuronide [periplasm] + H+ [periplasm] => 5-Hydroxy-Sulfapyridine-O-Glucuronide [cytosol] + H+ [cytosol]

126. beta-glucuronidase reaction product export 5-Hydroxy-Sulfapyridine, periplasmatic
   5-Hydroxy-Sulfapyridine [cytosol] => 5-Hydroxy-Sulfapyridine [periplasm]

127. 5-Hydroxy-Sulfapyridine diffusion extracellular to periplasm
   5-Hydroxy-Sulfapyridine [extracellular space] <=> 5-Hydroxy-Sulfapyridine [periplasm]

128. 6-beta-OH-gliclazide-glucuronide diffusion extracellular to periplasm
   6-beta-OH-gliclazide-glucuronide [extracellular space] <=> 6-beta-OH-gliclazide-glucuronide [periplasm]

129. Glucuronate transport in via proton symport 6-beta-OH-gliclazide-glucuronide, periplasmatic
   6-beta-OH-gliclazide-glucuronide [periplasm] + H+ [periplasm] => 6-beta-OH-gliclazide-glucuronide [cytosol] + H+ [cytosol]

130. beta-glucuronidase reaction product export 6-beta-OH-gliclazide, periplasmatic
   6-beta-OH-gliclazide [cytosol] => 6-beta-OH-gliclazide [periplasm]

131. 6-beta-OH-gliclazide diffusion extracellular to periplasm
   6-beta-OH-gliclazide [extracellular space] <=> 6-beta-OH-gliclazide [periplasm]

132. 6-hydroxy-fluvastatin-glucuronide diffusion extracellular to periplasm
   6-hydroxy-fluvastatin-glucuronide [extracellular space] <=> 6-hydroxy-fluvastatin-glucuronide [periplasm]

133. Glucuronate transport in via proton symport 6-hydroxy-fluvastatin-glucuronide, periplasmatic
   6-hydroxy-fluvastatin-glucuronide [periplasm] + H+ [periplasm] => 6-hydroxy-fluvastatin-glucuronide [cytosol] + H+ [cytosol]

134. beta-glucuronidase reaction product export 6-hydroxy-fluvastatin, periplasmatic
   6-hydroxy-fluvastatin [cytosol] => 6-hydroxy-fluvastatin [periplasm]

135. 6-hydroxy-fluvastatin diffusion extracellular to periplasm
   6-hydroxy-fluvastatin [extracellular space] <=> 6-hydroxy-fluvastatin [periplasm]

136. 7-Aminoclonazepam diffusion extracellular to periplasm
   7-Aminoclonazepam [extracellular space] <=> 7-Aminoclonazepam [periplasm]

137. 7-beta-OH-gliclazide-glucuronide diffusion extracellular to periplasm
   7-beta-OH-gliclazide-glucuronide [extracellular space] <=> 7-beta-OH-gliclazide-glucuronide [periplasm]

138. Glucuronate transport in via proton symport (in),7-beta-OH-gliclazide-glucuronide, periplasmatic
   7-beta-OH-gliclazide-glucuronide [periplasm] + H+ [periplasm] => 7-beta-OH-gliclazide-glucuronide [cytosol] + H+ [cytosol]

139. beta-glucuronidase reaction product export,7-beta-OH-gliclazide, periplasmatic
   7-beta-OH-gliclazide [cytosol] => 7-beta-OH-gliclazide [periplasm]

140. 7-beta-OH-gliclazide diffusion extracellular to periplasm
   7-beta-OH-gliclazide [extracellular space] <=> 7-beta-OH-gliclazide [periplasm]

141. 7-Dehydrochenodeoxycholate diffusion extracellular to periplasm
   7-Dehydrochenodeoxycholate [extracellular space] <=> 7-Dehydrochenodeoxycholate [periplasm]

142. 3alpha,12alpha-Dihydroxy-7-oxo-5beta-cholanate diffusion extracellular to periplasm
   3alpha,12alpha-Dihydroxy-7-oxo-5beta-cholanate [extracellular space] <=> 3alpha,12alpha-Dihydroxy-7-oxo-5beta-cholanate [periplasm]

143. Bile acid transport, 7-Dehydrocholate, periplasmatic
   3alpha,12alpha-Dihydroxy-7-oxo-5beta-cholanate [periplasm] + H+ [periplasm] <=> 3alpha,12alpha-Dihydroxy-7-oxo-5beta-cholanate [cytosol] + H+ [cytosol]

144. 7-hydroxy-Efavirenz Glucuronide diffusion extracellular to periplasm
   7-hydroxy-Efavirenz Glucuronide [extracellular space] <=> 7-hydroxy-Efavirenz Glucuronide [periplasm]

145. Glucuronate transport in via proton symport 7-hydroxy-Efavirenz Glucuronide, periplasmatic
   7-hydroxy-Efavirenz Glucuronide [periplasm] + H+ [periplasm] => 7-hydroxy-Efavirenz Glucuronide [cytosol] + H+ [cytosol]

146. beta-glucuronidase reaction product export 7-hydroxy-Efavirenz, periplasmatic
   7-hydroxy-Efavirenz [cytosol] => 7-hydroxy-Efavirenz [periplasm]

147. 7-hydroxy-Efavirenz diffusion extracellular to periplasm
   7-hydroxy-Efavirenz [extracellular space] <=> 7-hydroxy-Efavirenz [periplasm]

148. 8,14-Dihydroxyefavirenz Glucuronide diffusion extracellular to periplasm
   8,14-Dihydroxyefavirenz Glucuronide [extracellular space] <=> 8,14-Dihydroxyefavirenz Glucuronide [periplasm]

149. Glucuronate transport in via proton symport 8 14-Dihydroxyefavirenz Glucuronide, periplasmatic
   8,14-Dihydroxyefavirenz Glucuronide [periplasm] + H+ [periplasm] => 8,14-Dihydroxyefavirenz Glucuronide [cytosol] + H+ [cytosol]

150. beta-glucuronidase reaction product export 8 14-Dihydroxyefavirenz, periplasmatic
   8,14-Dihydroxyefavirenz [cytosol] => 8,14-Dihydroxyefavirenz [periplasm]

151. 8,14-Dihydroxyefavirenz diffusion extracellular to periplasm
   8,14-Dihydroxyefavirenz [extracellular space] <=> 8,14-Dihydroxyefavirenz [periplasm]

152. 8-hydroxy-Efavirenz Glucuronide diffusion extracellular to periplasm
   8-hydroxy-Efavirenz Glucuronide [extracellular space] <=> 8-hydroxy-Efavirenz Glucuronide [periplasm]

153. Glucuronate transport in via proton symport 8-hydroxy-Efavirenz Glucuronide, periplasmatic
   8-hydroxy-Efavirenz Glucuronide [periplasm] + H+ [periplasm] => 8-hydroxy-Efavirenz Glucuronide [cytosol] + H+ [cytosol]

154. beta-glucuronidase reaction product export 8-hydroxy-Efavirenz, periplasmatic
   8-hydroxy-Efavirenz [cytosol] => 8-hydroxy-Efavirenz [periplasm]

155. 8-hydroxy-Efavirenz diffusion extracellular to periplasm
   8-hydroxy-Efavirenz [extracellular space] <=> 8-hydroxy-Efavirenz [periplasm]

156. N-Acetyl-5-Aminosalicylic Acid permease, periplasmatic
   N-Acetyl-5-Aminosalicylic Acid [cytosol] <=> N-Acetyl-5-Aminosalicylic Acid [periplasm]

157. N-Acetyl-5-Aminosalicylic Acid diffusion extracellular to periplasm
   N-Acetyl-5-Aminosalicylic Acid [extracellular space] <=> N-Acetyl-5-Aminosalicylic Acid [periplasm]

158. acetoacetate diffusion extracellular to periplasm
   Acetoacetate [extracellular space] <=> Acetoacetate [periplasm]

159. Acetoacetate Transport via Proton Symport, periplasmatic
   Acetoacetate [periplasm] + H+ [periplasm] <=> Acetoacetate [cytosol] + H+ [cytosol]

160. acetaldehyde diffusion extracellular to periplasm
   Acetaldehyde [extracellular space] <=> Acetaldehyde [periplasm]

161. Acetaldehyde Reversible Transport, periplasmatic
   Acetaldehyde [periplasm] <=> Acetaldehyde [cytosol]

162. N-acetyl-D-glucosamine diffusion extracellular to periplasm
   N-acetyl-D-glucosamine [extracellular space] <=> N-acetyl-D-glucosamine [periplasm]

163. N-Acetyl-D-glucosamine transport via PEP:Pyr PTS, periplasmatic
   N-acetyl-D-glucosamine [periplasm] + Phosphoenolpyruvate [cytosol] => N-acetyl-D-glucosamine 6-phosphate(2-) [cytosol] + Pyruvate [cytosol]

164. N-Acetylisoniazid permease, periplasmatic
   N-Acetylisoniazid [cytosol] <=> N-Acetylisoniazid [periplasm]

165. N-Acetylisoniazid diffusion extracellular to periplasm
   N-Acetylisoniazid [extracellular space] <=> N-Acetylisoniazid [periplasm]

166. Acetaminophen glucuronide diffusion extracellular to periplasm
   Acetaminophen glucuronide [extracellular space] <=> Acetaminophen glucuronide [periplasm]

167. Glucuronate transport in via proton symport Acetaminophen glucuronide, periplasmatic
   Acetaminophen glucuronide [periplasm] + H+ [periplasm] => Acetaminophen glucuronide [cytosol] + H+ [cytosol]

168. Acetaminophen Glucuronide diffusion extracellular to periplasm
   Acetaminophen Glucuronide [extracellular space] <=> Acetaminophen Glucuronide [periplasm]

169. Glucuronate transport in via proton symport Acetaminophen Glucuronide, periplasmatic
   Acetaminophen Glucuronide [periplasm] + H+ [periplasm] => Acetaminophen Glucuronide [cytosol] + H+ [cytosol]

170. beta-glucuronidase reaction product export Acetaminophen, periplasmatic
   acetaminophen/ paracetamol [cytosol] => acetaminophen/ paracetamol [periplasm]

171. acetaminophen/ paracetamol diffusion extracellular to periplasm
   acetaminophen/ paracetamol [extracellular space] <=> acetaminophen/ paracetamol [periplasm]

172. Acetyl 4-Aminobenzoylglycine Glucuronide diffusion extracellular to periplasm
   Acetyl 4-Aminobenzoylglycine Glucuronide [extracellular space] <=> Acetyl 4-Aminobenzoylglycine Glucuronide [periplasm]

173. Glucuronate transport in via proton symport Acetyl 4-Aminobenzoylglycine Glucuronide, periplasmatic
   Acetyl 4-Aminobenzoylglycine Glucuronide [periplasm] + H+ [periplasm] => Acetyl 4-Aminobenzoylglycine Glucuronide [cytosol] + H+ [cytosol]

174. beta-glucuronidase reaction product export Acetyl 4-Aminobenzoylglycine, periplasmatic
   Acetyl 4-Aminobenzoylglycine [cytosol] => Acetyl 4-Aminobenzoylglycine [periplasm]

175. Acetyl 4-Aminobenzoylglycine diffusion extracellular to periplasm
   Acetyl 4-Aminobenzoylglycine [extracellular space] <=> Acetyl 4-Aminobenzoylglycine [periplasm]

176. acetate diffusion extracellular to periplasm
   Acetate [extracellular space] <=> Acetate [periplasm]

177. acetate transporter, periplasmatic
   Acetate [periplasm] <=> Acetate [cytosol]

178. Adenosine diffusion extracellular to periplasm
   Adenosine [extracellular space] <=> Adenosine [periplasm]

179. Adenosine Transport Cnt3, periplasmatic
   Adenosine [periplasm] + H+ [periplasm] <=> Adenosine [cytosol] + H+ [cytosol]

180. Adenosylcobalamin diffusion extracellular to periplasm
   Adenosylcobalamin [extracellular space] <=> Adenosylcobalamin [periplasm]

181. Adenosylcobalamin transport via ABC system, periplasmatic
   Adenosylcobalamin [periplasm] + ATP [cytosol] + H2O [cytosol] => Adenosylcobalamin [cytosol] + ADP [cytosol] + H+ [cytosol] + phosphate [cytosol]

182. Release of B12 by SIMPle Diffusion, periplasmatic
   Adenosylcobalamin [cytosol] => Adenosylcobalamin [periplasm]

183. 2-Oxoglutarate diffusion extracellular to periplasm
   2-Oxoglutarate [extracellular space] <=> 2-Oxoglutarate [periplasm]

184. 2-oxoglutarate reversible transport via symport, periplasmatic
   2-Oxoglutarate [periplasm] + H+ [periplasm] <=> 2-Oxoglutarate [cytosol] + H+ [cytosol]

185. L-alanyl-L-aspartate diffusion extracellular to periplasm
   L-alanyl-L-aspartate [extracellular space] <=> L-alanyl-L-aspartate [periplasm]

186. L-alanyl-L-aspartate transport via ABC system, periplasmatic
   L-alanyl-L-aspartate [periplasm] + ATP [cytosol] + H2O [cytosol] => ADP [cytosol] + L-alanyl-L-aspartate [cytosol] + H+ [cytosol] + phosphate [cytosol]

187. L-alanyl-L-glutamine diffusion extracellular to periplasm
   L-alanyl-L-glutamine [extracellular space] <=> L-alanyl-L-glutamine [periplasm]

188. L-alanyl-L-glutamine transport via ABC system, periplasmatic
   L-alanyl-L-glutamine [periplasm] + ATP [cytosol] + H2O [cytosol] => ADP [cytosol] + L-alanyl-L-glutamine [cytosol] + H+ [cytosol] + phosphate [cytosol]

189. L-alanyl-L-glutamate diffusion extracellular to periplasm
   L-alanyl-L-glutamate [extracellular space] <=> L-alanyl-L-glutamate [periplasm]

190. L-alanyl-L-glutamate transport via ABC system, periplasmatic
   L-alanyl-L-glutamate [periplasm] + ATP [cytosol] + H2O [cytosol] => ADP [cytosol] + L-alanyl-L-glutamate [cytosol] + H+ [cytosol] + phosphate [cytosol]

191. L-alanylglycine diffusion extracellular to periplasm
   L-alanylglycine [extracellular space] <=> L-alanylglycine [periplasm]

192. L-alanylglycine transport via ABC system, periplasmatic
   L-alanylglycine [periplasm] + ATP [cytosol] + H2O [cytosol] => ADP [cytosol] + L-alanylglycine [cytosol] + H+ [cytosol] + phosphate [cytosol]

193. L-alanyl-L-histidine diffusion extracellular to periplasm
   L-alanyl-L-histidine [extracellular space] <=> L-alanyl-L-histidine [periplasm]

194. L-alanyl-L-histidine transport via ABC system, periplasmatic
   L-alanyl-L-histidine [periplasm] + ATP [cytosol] + H2O [cytosol] => ADP [cytosol] + L-alanyl-L-histidine [cytosol] + H+ [cytosol] + phosphate [cytosol]

195. L-alanyl-L-leucine diffusion extracellular to periplasm
   L-alanyl-L-leucine [extracellular space] <=> L-alanyl-L-leucine [periplasm]

196. L-alanyl-L-leucine transport via ABC system, periplasmatic
   L-alanyl-L-leucine [periplasm] + ATP [cytosol] + H2O [cytosol] => ADP [cytosol] + L-alanyl-L-leucine [cytosol] + H+ [cytosol] + phosphate [cytosol]

197. L-alanyl-L-threonine diffusion extracellular to periplasm
   L-alanyl-L-threonine [extracellular space] <=> L-alanyl-L-threonine [periplasm]

198. L-alanyl-L-threonine transport via ABC system, periplasmatic
   L-alanyl-L-threonine [periplasm] + ATP [cytosol] + H2O [cytosol] => ADP [cytosol] + L-alanyl-L-threonine [cytosol] + H+ [cytosol] + phosphate [cytosol]

199. D-alanine diffusion extracellular to periplasm
   D-alanine [extracellular space] <=> D-alanine [periplasm]

200. D-Alanine Transport via Proton Symport, periplasmatic
   D-alanine [periplasm] + H+ [periplasm] <=> D-alanine [cytosol] + H+ [cytosol]

201. L-alanine diffusion extracellular to periplasm
   L-alanine [extracellular space] <=> L-alanine [periplasm]

202. Transport of Alanine via Pat4, periplasmatic
   L-alanine [periplasm] <=> L-alanine [cytosol]

203. L-alanine transport in via proton symport, periplasmatic
   L-alanine [periplasm] + H+ [periplasm] => L-alanine [cytosol] + H+ [cytosol]

204. Allantoin diffusion extracellular to periplasm
   Allantoin [extracellular space] <=> Allantoin [periplasm]

205. Allatoin transport in via proton symport, periplasmatic
   Allantoin [periplasm] + H+ [periplasm] <=> Allantoin [cytosol] + H+ [cytosol]

206. 4-Hydroxyalprazolam Glucuronide diffusion extracellular to periplasm
   4-Hydroxyalprazolam Glucuronide [extracellular space] <=> 4-Hydroxyalprazolam Glucuronide [periplasm]

207. Glucuronate transport in via proton symport 4-Hydroxyalprazolam Glucuronide, periplasmatic
   4-Hydroxyalprazolam Glucuronide [periplasm] + H+ [periplasm] => 4-Hydroxyalprazolam Glucuronide [cytosol] + H+ [cytosol]

208. beta-glucuronidase reaction product export 4-Hydroxyalprazolam, periplasmatic
   4-Hydroxyalprazolam [cytosol] => 4-Hydroxyalprazolam [periplasm]

209. 4-Hydroxyalprazolam diffusion extracellular to periplasm
   4-Hydroxyalprazolam [extracellular space] <=> 4-Hydroxyalprazolam [periplasm]

210. Alpha-Hydroxyalprazolam Glucuronide diffusion extracellular to periplasm
   Alpha-Hydroxyalprazolam Glucuronide [extracellular space] <=> Alpha-Hydroxyalprazolam Glucuronide [periplasm]

211. Glucuronate transport in via proton symport Alpha-Hydroxyalprazolam Glucuronide, periplasmatic
   Alpha-Hydroxyalprazolam Glucuronide [periplasm] + H+ [periplasm] => Alpha-Hydroxyalprazolam Glucuronide [cytosol] + H+ [cytosol]

212. beta-glucuronidase reaction product export Alpha-Hydroxyalprazolam, periplasmatic
   Alpha-Hydroxyalprazolam [cytosol] => Alpha-Hydroxyalprazolam [periplasm]

213. Alpha-Hydroxyalprazolam diffusion extracellular to periplasm
   Alpha-Hydroxyalprazolam [extracellular space] <=> Alpha-Hydroxyalprazolam [periplasm]

214. Desmethylalfentanil Glucuronide (AM14 Glucuronide) diffusion extracellular to periplasm
   Desmethylalfentanil Glucuronide (AM14 Glucuronide) [extracellular space] <=> Desmethylalfentanil Glucuronide (AM14 Glucuronide) [periplasm]

215. Glucuronate transport in via proton symport Desmethylalfentanil Glucuronide (AM14 Glucuronide), periplasmatic
   Desmethylalfentanil Glucuronide (AM14 Glucuronide) [periplasm] + H+ [periplasm] => Desmethylalfentanil Glucuronide (AM14 Glucuronide) [cytosol] + H+ [cytosol]

216. beta-glucuronidase reaction product export Desmethylalfentanil (AM14), periplasmatic
   Desmethylalfentanil (AM14) [cytosol] => Desmethylalfentanil (AM14) [periplasm]

Subsystem: Transport, periplasmatic